Transport [erm, er] in Saccharomyces cerevisiae S288C
Subsystem of The Consensus Genome-Scale Metabolic Model of Yeast (cltorrealba/DC_dFBA_Zenteno), a genome-scale metabolic model of Saccharomyces cerevisiae S288C. It holds 5 reactions and 1 gene.

1. lignoceric acid transport, ER membrane-ER (r_3937)
   lignoceric acid [endoplasmic reticulum membrane] <=> lignoceric acid [endoplasmic reticulum]

2. cerotic acid transport, ER membrane-ER (r_3938)
   cerotic acid [endoplasmic reticulum membrane] <=> cerotic acid [endoplasmic reticulum]

3. ergosterol transport, ER-ER membrane (r_3939)
   ergosterol [endoplasmic reticulum] <=> ergosterol [endoplasmic reticulum membrane]

4. phosphate transport, ER-ER membrane (r_3940)
   phosphate [endoplasmic reticulum] => phosphate [endoplasmic reticulum membrane]

5. Probable ATP-dependent permease (r_4174)
   cholesterol [endoplasmic reticulum] <=> cholesterol [endoplasmic reticulum membrane]
   Genes: ADP1
   Note: added after new annotation (PR #142)